Path2Models BMID000000142173: Riboflavin metabolism
Organism: Riemerella anatipestifer RA-CH-2
9 reactions and 5 genes.
The model assigns no subsystems; reactions are grouped by the KEGG pathway of their KEGG reaction, so a group may be only a fragment of its pathway. Arrows are two-way because the pipeline did not curate directions.

reaction | equation | compartment | EC | gene rule | PMID
MNXR55426_i: ATP:FMN adenylyltransferase | H(+) + ATP + flavin mononucleotide <=> diphosphate(3-) + FAD | intracellular | 2.7.7.2 | G148_1881 | -
MNXR2835_i: GTP 7,8-8,9-dihydrolase (diphosphate-forming) | 3 H2O + GTP <=> 2 H(+) + diphosphate(3-) + formate + 2,5-diamino-4-hydroxy-6-(5-phosphonatoribosylamino)pyrimidine(3-) | intracellular | 3.5.4.25 | G148_2021 | -
MNXR1583_i: 2,5-Diamino-6-hydroxy-4-(5-phosphoribosylamino)-pyrimidine 2-aminohydrolase | H(+) + H2O + 2,5-diamino-4-hydroxy-6-(5-phosphonatoribosylamino)pyrimidine(3-) <=> NH4(+) + 5-amino-6-(5-phospho-D-ribosylamino)uracil | intracellular | 3.5.4.26 | G148_1926 | -
MNXR745_i: 5-amino-6-(5-phosphoribitylamino)uracil:NADP+ 1'-oxidoreductase | H(+) + 5-amino-6-(5-phospho-D-ribosylamino)uracil + NADPH <=> 5-amino-6-(5-phospho-D-ribitylamino)uracil + NADP(+) | intracellular | 1.1.1.193 | G148_1926 | -
MNXR55201_i: D-ribulose 5-phosphate formate-lyase (L-3,4-dihydroxybutan-2-one 4-phosphate-forming) | H(+) + 1-deoxy-L-glycero-tetrulose 4-phosphate + formate <=> D-ribulose 5-phosphate(2-) | intracellular | 4.1.99.12 | G148_2021 | -
MNXR55877_i: ATP:riboflavin 5'-phosphotransferase | H(+) + flavin mononucleotide + ADP <=> riboflavin + ATP | intracellular | 2.7.1.26 | G148_1881 | -
MNXR4584_i: 6,7-Dimethyl-8-(1-D-ribityl)lumazine:6,7-dimethyl-8-(1-D-ribityl)lumazine 2,3-butanediyltransferase | H(+) + riboflavin + 5-amino-6-(D-ribitylamino)uracil <=> H(+) + 2 6,7-dimethyl-8-(1-D-ribityl)lumazine | intracellular | 2.5.1.9 | G148_0610 | -
MNXR55878_i: 5-amino-6-(D-ribitylamino)uracil butanedionetransferase | H(+) + 6,7-dimethyl-8-(1-D-ribityl)lumazine + 2 H2O + phosphate <=> H(+) + 1-deoxy-L-glycero-tetrulose 4-phosphate + 5-amino-6-(D-ribitylamino)uracil | intracellular | 2.5.1.78, 2.5.1.9 | G148_0402 | -
MNXR57281_i: CTP:riboflavin 5'-phosphotransferase | H(+) + CDP + flavin mononucleotide <=> riboflavin + CTP(3-) | intracellular | 2.7.1.161 | G148_1881 | -